Transport [erm, er] in Saccharomyces cerevisiae S288C
Subsystem of Model Exported from COBRA Toolbox (hongzhonglu/yeast_GEM_multi_omics_analysis), a genome-scale metabolic model of Saccharomyces cerevisiae S288C. It holds 5 reactions and 1 gene.

reaction | equation | compartment | EC | gene rule | PMID
r_3937: lignoceric acid transport, ER membrane-ER | lignoceric acid (s_2869) ⇌ lignoceric acid (s_1085) | cytoplasm | - | - | -
r_3938: cerotic acid transport, ER membrane-ER | cerotic acid (s_2870) ⇌ cerotic acid (s_0507) | cytoplasm | - | - | -
r_3939: ergosterol transport, ER-ER membrane | ergosterol (s_0667) ⇌ ergosterol (s_3441) | cytoplasm | - | - | -
r_3940: phosphate transport, ER-ER membrane | phosphate (s_1323) → phosphate (s_2966) | cytoplasm | - | - | -
r_4174: Probable ATP-dependent permease | cholesterol (s_3787) ⇌ cholesterol (s_3788) | cytoplasm | - | ADP1 | -